D-Glutamine and D-glutamate metabolism in Coxiella burnetii CbuK_Q154
Subsystem of 434924.5 (emmamglass/PATHGENN), a genome-scale metabolic model of Coxiella burnetii CbuK_Q154. It holds 4 reactions and 5 genes.
The model file names no subsystems; reactions are grouped by the subsystem or pathway that their identifiers have in BiGG, VMH, KEGG or MetaCyc, so a group may be only a fragment of its pathway.
Identifiers like cbc:CbuK_0495 are KEGG genes, often of other species, which seem to stand in for this genome's matching genes.

- L-Glutamate ⇌ D-Glutamate in the cytosol. Glutamate Racemase (EC 5.1.1.3), encoded by cbc:CbuK_0495.
- UDP-N-acetylmuramoyl-L-alanine + D-Glutamate + ATP → UDP-N-acetylmuramoyl-L-alanyl-D-glutamate + ADP + Phosphate + H+ in the cytosol. UDP-N-acetylmuramoyl-L-alanine:D-glutamate ligase(ADP-forming) (EC 6.3.2.9), encoded by cbc:CbuK_1922.
- D-Glutamine + H2O → NH3 + D-Glutamate in the cytosol. D-Glutamine amidohydrolase (EC 3.5.1.2, 3.5.1.35, 3.5.1.38), encoded by mcg:GL4_1600.
- ATP + L-Alanine + UDP-MurNAc → ADP + Phosphate + H+ + UDP-N-acetylmuramoyl-L-alanine in the cytosol. UDP-N-acetylmuramate:L-alanine ligase (ADP-forming) (EC 6.3.2.8), encoded by cbc:CbuK_1918 or mcg:GL4_0392.